Valine, leucine and isoleucine degradation - Cellulomonas sp. ES6
KEGG pathway cele00280
Organism: Cellulomonas sp. ES6 (Prokaryotes > Bacteria > Actinomycetota > Cellulomonas)
Derived from the reference map by orthology, which does not show that the pathway is active here.
Only part of this genome's gene assignments is listed here.
Class: Metabolism > Amino acid metabolism

[Reactions]
  L-Leucine <=> 4-Methyl-2-oxopentanoate. L-Leucine + 2-Oxoglutarate <=> 4-Methyl-2-oxopentanoate + L-Glutamate (R01090, EC 2.6.1.42). Catalysed by branched-chain amino acid aminotransferase: P9841_00740.
  4-Methyl-2-oxopentanoate + Thiamin diphosphate => 3-Methyl-1-hydroxybutyl-ThPP. 4-Methyl-2-oxopentanoate + Thiamin diphosphate <=> 3-Methyl-1-hydroxybutyl-ThPP + CO2 (R07601, EC 1.2.4.4). Catalysed by 2-oxoisovalerate dehydrogenase E1 component subunit beta: P9841_11735.
  3-Methyl-1-hydroxybutyl-ThPP + Enzyme N6-(lipoyl)lysine <=> [Dihydrolipoyllysine-residue (2-methylpropanoyl)transferase] S-(3-methylbutanoyl)dihydrolipoyllysine + Thiamin diphosphate (R07602, EC 1.2.4.4). Catalysed by 2-oxoisovalerate dehydrogenase E1 component subunit beta: P9841_11735.
  Enzyme N6-(dihydrolipoyl)lysine => Enzyme N6-(lipoyl)lysine. Enzyme N6-(dihydrolipoyl)lysine + NAD+ <=> Enzyme N6-(lipoyl)lysine + NADH + H+ (R07618, EC 1.8.1.4). Catalysed by dihydrolipoyl dehydrogenase: lpdA (P9841_02940).
  3-Methyl-2-oxobutanoic acid + Thiamin diphosphate => 2-Methyl-1-hydroxypropyl-ThPP. 3-Methyl-2-oxobutanoic acid + Thiamin diphosphate <=> 2-Methyl-1-hydroxypropyl-ThPP + CO2 (R07599, EC 1.2.4.4). Catalysed by 2-oxoisovalerate dehydrogenase E1 component subunit beta: P9841_11735.
  2-Methyl-1-hydroxypropyl-ThPP + Enzyme N6-(lipoyl)lysine <=> [Dihydrolipoyllysine-residue (2-methylpropanoyl)transferase] S-(2-methylpropanoyl)dihydrolipoyllysine + Thiamin diphosphate (R07600, EC 1.2.4.4). Catalysed by 2-oxoisovalerate dehydrogenase E1 component subunit beta: P9841_11735.
  (S)-3-Methyl-2-oxopentanoic acid + Thiamin diphosphate => 2-Methyl-1-hydroxybutyl-ThPP. (S)-3-Methyl-2-oxopentanoic acid + Thiamin diphosphate <=> 2-Methyl-1-hydroxybutyl-ThPP + CO2 (R07603, EC 1.2.4.4). Catalysed by 2-oxoisovalerate dehydrogenase E1 component subunit beta: P9841_11735.
  Enzyme N6-(lipoyl)lysine + 2-Methyl-1-hydroxybutyl-ThPP => [Dihydrolipoyllysine-residue (2-methylpropanoyl)transferase] S-(2-methylbutanoyl)dihydrolipoyllysine + Thiamin diphosphate. 2-Methyl-1-hydroxybutyl-ThPP + Enzyme N6-(lipoyl)lysine <=> [Dihydrolipoyllysine-residue (2-methylpropanoyl)transferase] S-(2-methylbutanoyl)dihydrolipoyllysine + Thiamin diphosphate (R07604, EC 1.2.4.4). Catalysed by 2-oxoisovalerate dehydrogenase E1 component subunit beta: P9841_11735.
  Acetyl-CoA <=> Acetoacetyl-CoA. 2 Acetyl-CoA <=> CoA + Acetoacetyl-CoA (R00238, EC 2.3.1.9). Catalysed by acetyl-CoA C-acetyltransferase: P9841_14335.
  L-Valine <=> 3-Methyl-2-oxobutanoic acid. L-Valine + 2-Oxoglutarate <=> 3-Methyl-2-oxobutanoic acid + L-Glutamate (R01214, EC 2.6.1.42). Catalysed by branched-chain amino acid aminotransferase: P9841_00740.
  L-Isoleucine <=> (S)-3-Methyl-2-oxopentanoic acid. L-Isoleucine + 2-Oxoglutarate <=> (S)-3-Methyl-2-oxopentanoic acid + L-Glutamate (R02199, EC 2.6.1.42). Catalysed by branched-chain amino acid aminotransferase: P9841_00740.
